One subsystem of BL7 (wtscott31/megasphaera-mjr8396c-gem), a genome-scale metabolic model of an organism or community that the file does not name: 14 reactions and 4 genes.

1. D-Ribose 1,5-phosphomutase, EC 5.4.2.2
   Ribose 1-phosphate <=> ribose-5-phosphate  (cytosol)
   Genes: APHX01000006_1_14 or APHX01000031_1_2

2. alpha-D-Hexose 1-phosphate 1,6-phosphomutase, EC 5.4.2.2
   alpha-D-Hexose 1-phosphate <=> alpha-D-Hexose 6-phosphate  (cytosol)
   Genes: APHX01000006_1_14

3. Dextrin 6-alpha-D-glucanohydrolase, EC 3.2.1.33, 2.4.1.25
   H2O + Starch => D-Glucose + Amylose  (cytosol)
   Genes: APHX01000056_1_9

4. Amylomaltase (maltotriose), EC 2.4.1.25
   Maltose + Amylotriose <=> D-Glucose + Maltotetraose  (cytosol)
   Genes: APHX01000056_1_9

5. Amylomaltase (maltotetraose), EC 2.4.1.25
   Maltose + Maltotetraose <=> D-Glucose + Maltopentaose  (cytosol)
   Genes: APHX01000056_1_9

6. Amylomaltase (maltopentaose), EC 2.4.1.25
   Maltose + Maltopentaose <=> D-Glucose + Maltohexaose  (cytosol)
   Genes: APHX01000056_1_9

7. Amylomaltase (maltohexaose), EC 2.4.1.25
   Maltose + Maltohexaose <=> D-Glucose + Maltoheptaose  (cytosol)
   Genes: APHX01000056_1_9

8. 1,4-alpha-D-Glucan:orthophosphate alpha-D-glucosyltransferase, EC 2.4.1.1
   Phosphate + Starch => Glucose-1-phosphate + Amylose  (cytosol)
   Genes: APHX01000056_1_12

9. alpha-D-Glucose 1-phosphate 1,6-phosphomutase, EC 5.4.2.2
   Glucose-1-phosphate <=> D-glucose-6-phosphate  (cytosol)
   Genes: APHX01000006_1_14

10. glycogen phosphorylase, EC 2.4.1.1
   Phosphate + branching glycogen <=> Glucose-1-phosphate + glycogen(n-1)branch  (cytosol)
   Genes: APHX01000056_1_12

11. alpha-D-glucose 1,6-phosphomutase, EC 5.4.2.2
   Glucose-1-phosphate <=> beta-D-Glucose 6-phosphate  (cytosol)
   Genes: APHX01000006_1_14

12. D-Ribose 1,5-phosphomutase, EC 5.4.2.2
   Ribose 1-phosphate <=> alpha-D-Ribose 5-phosphate  (cytosol)
   Genes: APHX01000006_1_14 or APHX01000031_1_2

13. R06158, EC 3.2.1.33, 2.4.1.25
   H2O + Dextrin => Amylose + ALPHA-D-GLUCOSE  (cytosol)
   Genes: APHX01000056_1_9

14. R06185, EC 2.4.1.1
   Phosphate + Dextrin => Glucose-1-phosphate + Amylose  (cytosol)
   Genes: APHX01000056_1_12

Genes: APHX01000006_1_14, APHX01000031_1_2, APHX01000056_1_9, APHX01000056_1_12

Subsystem: glycogen degradation II